One subsystem of bin79.mdl (vicru93/Community-scale-metabolic-modelling-in-AD), a genome-scale metabolic model of an organism or community that the file does not name: 9 reactions and 14 genes.
The model file names no subsystems; reactions are grouped by the subsystem or pathway that their identifiers have in BiGG, VMH, KEGG or MetaCyc, so a group may be only a fragment of its pathway.

1. ATP:D-ribose 5-phosphotransferase, EC 2.7.1.15
   ATP + D-Ribose → ADP + H+ + ribose-5-phosphate  (cytosol)
   Genes: bin79.fa_assembly.RAST.CDS.1538_mRNA and bin79.fa_assembly.RAST.CDS.1538

2. D-ribose-5-phosphate aldose-ketose-isomerase, EC 5.3.1.6
   ribose-5-phosphate ⇌ D-Ribulose5-phosphate  (cytosol)
   Genes: bin79.fa_assembly.RAST.CDS.473 and bin79.fa_assembly.RAST.CDS.473_mRNA

3. D-Ribulose-5-phosphate 3-epimerase, EC 5.1.3.1
   D-Ribulose5-phosphate ⇌ D-Xylulose5-phosphate  (cytosol)
   Genes: bin79.fa_assembly.RAST.CDS.1071_mRNA and bin79.fa_assembly.RAST.CDS.1071

4. Sedoheptulose-7-phosphate:D-glyceraldehyde-3-phosphate glycolaldehyde transferase, EC 2.2.1.1
   Glyceraldehyde3-phosphate + Sedoheptulose7-phosphate ⇌ ribose-5-phosphate + D-Xylulose5-phosphate  (cytosol)
   Genes: bin79.fa_assembly.RAST.CDS.1593_mRNA and bin79.fa_assembly.RAST.CDS.1593

5. ATP:D-ribose-5-phosphate diphosphotransferase, EC 2.7.6.1
   ATP + ribose-5-phosphate ⇌ AMP + H+ + PRPP  (cytosol)
   Genes: bin79.fa_assembly.RAST.CDS.1081 and bin79.fa_assembly.RAST.CDS.1081_mRNA

6. ATP:(R)-glycerate 2-phosphotransferase, EC 2.7.1.31, 2.7.1.-, 2.7.1.165
   ATP + Glycerate → ADP + H+ + 2-Phospho-D-glycerate  (cytosol)
   Genes: bin79.fa_assembly.RAST.CDS.259_mRNA and bin79.fa_assembly.RAST.CDS.259

7. 2-deoxy-D-ribose-5-phosphate acetaldehyde-lyase (D-glyceraldehyde-3-phosphate-forming), EC 4.1.2.4
   deoxyribose-5-phosphate ⇌ Acetaldehyde + Glyceraldehyde3-phosphate  (cytosol)
   Genes: bin79.fa_assembly.RAST.CDS.1744 and bin79.fa_assembly.RAST.CDS.1744_mRNA

8. Deoxyribokinase, EC 2.7.1.15
   ADP + H+ + deoxyribose-5-phosphate ⇌ ATP + Thyminose  (cytosol)
   Genes: bin79.fa_assembly.RAST.CDS.1538_mRNA and bin79.fa_assembly.RAST.CDS.1538

9. sedoheptulose-7-phosphate:D-glyceraldehyde-3-phosphate glyceronetransferase, EC 2.2.1.2
   D-fructose-6-phosphate + D-Erythrose4-phosphate → Glyceraldehyde3-phosphate + Sedoheptulose7-phosphate  (cytosol)

Genes: bin79.fa_assembly.RAST.CDS.473, bin79.fa_assembly.RAST.CDS.473_mRNA, bin79.fa_assembly.RAST.CDS.1538_mRNA, bin79.fa_assembly.RAST.CDS.1538, bin79.fa_assembly.RAST.CDS.1071_mRNA, bin79.fa_assembly.RAST.CDS.1071, bin79.fa_assembly.RAST.CDS.259_mRNA, bin79.fa_assembly.RAST.CDS.259, bin79.fa_assembly.RAST.CDS.1744, bin79.fa_assembly.RAST.CDS.1744_mRNA, bin79.fa_assembly.RAST.CDS.1081, bin79.fa_assembly.RAST.CDS.1081_mRNA, bin79.fa_assembly.RAST.CDS.1593_mRNA, bin79.fa_assembly.RAST.CDS.1593

Subsystem: Pentose phosphate pathway